Pathway: Arginine biosynthesis - Yersinia enterocolitica subsp. palearctica Y11 (serotype:0:3)
KEGG pathway yey00220
Organism: Yersinia enterocolitica subsp. palearctica Y11 (serotype:0:3) (Prokaryotes > Bacteria > Enterobacteria > Yersinia)
Derived from the reference map by orthology, which does not show that the pathway is active here.
Class: Metabolism > Amino acid metabolism

Ornithine biosynthesis, glutamate => ornithine (module M00028, complete in this genome)
1) L-Glutamate => N-Acetyl-L-glutamate. Acetyl-CoA + L-Glutamate <=> CoA + N-Acetyl-L-glutamate (R00259, EC 2.3.1.1). Catalysed by amino-acid N-acetyltransferase: Y11_40791.
2) N-Acetyl-L-glutamate => N-Acetyl-L-glutamate 5-phosphate. ATP + N-Acetyl-L-glutamate <=> ADP + N-Acetyl-L-glutamate 5-phosphate (R02649, EC 2.7.2.8). Catalysed by acetylglutamate kinase: Y11_28081.
3) N-Acetyl-L-glutamate 5-phosphate => N-Acetyl-L-glutamate 5-semialdehyde. N-Acetyl-L-glutamate 5-semialdehyde + Orthophosphate + NADP+ <=> N-Acetyl-L-glutamate 5-phosphate + NADPH + H+ (R03443, EC 1.2.1.38). Catalysed by N-acetyl-gamma-glutamyl-phosphate reductase: Y11_28091.
4) N-Acetyl-L-glutamate 5-semialdehyde => N-Acetylornithine. N-Acetylornithine + 2-Oxoglutarate <=> N-Acetyl-L-glutamate 5-semialdehyde + L-Glutamate (R02283, EC 2.6.1.11). Catalysed by acetylornithine/N-succinyldiaminopimelate aminotransferase: acetylornithine (Y11_32531).
5) N-Acetylornithine => L-Ornithine. N-Acetylornithine + H2O <=> Acetate + L-Ornithine (R00669, EC 3.5.1.16). Catalysed by acetylornithine deacetylase: Y11_28101.

Arginine biosynthesis, ornithine => arginine (module M00844, complete in this genome)
1) Carbamoyl phosphate + L-Ornithine => L-Citrulline. Carbamoyl phosphate + L-Ornithine <=> Orthophosphate + L-Citrulline (R01398, EC 2.1.3.3). Catalysed by ornithine carbamoyltransferase: Y11_37271.
2) L-Citrulline + L-Aspartate => N-(L-Arginino)succinate. ATP + L-Citrulline + L-Aspartate <=> AMP + Diphosphate + N-(L-Arginino)succinate (R01954, EC 6.3.4.5). Catalysed by argininosuccinate synthase: Y11_15581.
3) N-(L-Arginino)succinate => L-Arginine + Fumarate. N-(L-Arginino)succinate <=> Fumarate + L-Arginine (R01086, EC 4.3.2.1). Catalysed by argininosuccinate lyase: Y11_28061.

Ornithine-ammonia cycle (module M00978, partly present)
1) Ammonia => L-Glutamine. ATP + L-Glutamate + Ammonia <=> ADP + Orthophosphate + L-Glutamine (R00253, EC 6.3.1.2). Catalysed by glutamine synthetase: Y11_29341.
2) L-Glutamine => Carbamoyl phosphate. 2 ATP + L-Glutamine + HCO3- + H2O <=> 2 ADP + Orthophosphate + L-Glutamate + Carbamoyl phosphate (R00575, EC 6.3.5.5). Catalysed by carbamoyl-phosphate synthase large subunit: Y11_38531; carbamoyl-phosphate synthase small subunit: Y11_38521.
3) Carbamoyl phosphate => L-Citrulline. Reaction R01398 (Y11_37271), as in step 1 of module M00844.
4) L-Citrulline => N-(L-Arginino)succinate. Reaction R01954 (Y11_15581), as in step 2 of module M00844.
5) N-(L-Arginino)succinate => L-Arginine. Reaction R01086 (Y11_28061), as in step 3 of module M00844.
6) L-Arginine => CO2 + Ammonia. Reaction R13308. No gene is listed for this step.

Further reactions
  N-Acetyl-L-citrulline => L-Citrulline. N-Acetyl-L-citrulline + H2O <=> Acetate + L-Citrulline (R09107, EC 3.5.1.16). Catalysed by acetylornithine deacetylase: Y11_28101.
  L-Glutamate <=> Ammonia. L-Glutamate + NADP+ + H2O <=> 2-Oxoglutarate + Ammonia + NADPH + H+ (R00248, EC 1.4.1.4). Catalysed by glutamate dehydrogenase (NADP+): Y11_31441.
  L-Arginine <=> L-Citrulline. L-Arginine + H2O <=> L-Citrulline + Ammonia (R00552, EC 3.5.3.6). Catalysed by arginine deiminase: Y11_37681.
  L-Glutamine => Ammonia. L-Glutamine + H2O <=> L-Glutamate + Ammonia (R00256, EC 3.5.1.2, 6.3.5.5). Catalysed by glutaminase: Y11_06811, Y11_23421, Y11_25631; carbamoyl-phosphate synthase large subunit: Y11_38531; carbamoyl-phosphate synthase small subunit: Y11_38521.
  Urea => Ammonia + HCO3-. Urea + 2 H2O <=> HCO3- + 2 Ammonia (R13420, EC 3.5.1.5). Catalysed by urease subunit alpha: Y11_41841; urease subunit beta: Y11_41831; urease subunit gamma: Y11_41821.
  2-Oxoglutarate => L-Glutamate. L-Alanine + 2-Oxoglutarate <=> Pyruvate + L-Glutamate (R00258, EC 2.6.1.2). Catalysed by alanine-synthesizing transaminase: Y11_02131.
  2-Oxoglutarate => L-Glutamate. L-Aspartate + 2-Oxoglutarate <=> Oxaloacetate + L-Glutamate (R00355, EC 2.6.1.1). Catalysed by aspartate aminotransferase: Y11_04431.

Modules complete in this genome
  Ornithine biosynthesis, glutamate => ornithine (M00028)
  Arginine biosynthesis, ornithine => arginine (M00844)
